One subsystem of workspaceTestingODEs20thAug (franciscozorrilla/Chalmers-iGEM2018), a genome-scale metabolic model of an organism or community that the file does not name: 15 reactions.

1. HMR_4315, EC 1.1.1.14
   D-glucitol + NAD+ <-> fructose + H+ + NADH  (cytosol)

2. HMR_4319, EC 2.7.1.1
   ATP + fructose <-> ADP + fructose-6-phosphate  (cytosol)

3. HMR_4297, EC 2.7.1.105
   ATP + fructose-6-phosphate <-> ADP + fructose-2,6-bisphosphate  (cytosol)

4. HMR_4706, EC 3.1.3.46, 3.1.3.11
   fructose-2,6-bisphosphate + H2O <-> fructose-6-phosphate + Pi  (cytosol)

5. HMR_4383, EC 5.3.1.8
   fructose-6-phosphate <-> mannose-6-phosphate  (cytosol)

6. HMR_4385, EC 5.4.2.8
   mannose-6-phosphate <-> mannose-1-phosphate  (cytosol)

7. HMR_4386, EC 2.7.7.22, 2.7.7.13
   GDP + mannose-1-phosphate <-> GDP-mannose + Pi  (cytosol)

8. HMR_4387, EC 2.7.7.13
   GTP + mannose-1-phosphate <-> GDP-mannose + PPi  (cytosol)

9. HMR_4399, EC 4.2.1.47
   GDP-mannose <-> GDP-4-dehydro-6-deoxy-D-mannose + H2O  (cytosol)

10. HMR_4400, EC 1.1.1.271
   GDP-4-dehydro-6-deoxy-D-mannose + H+ + NADH <-> GDP-L-fucose + NAD+  (cytosol)

11. HMR_4401, EC 2.7.7.30
   GDP-L-fucose + PPi <-> GTP + L-fucose-1-phosphate  (cytosol)

12. HMR_4402, EC 2.7.1.52
   6-deoxy-L-galactose + ATP <-> ADP + L-fucose-1-phosphate  (cytosol)

13. HMR_8768, EC 1.1.1.271
   GDP-4-dehydro-6-deoxy-D-mannose + H+ + NADPH <-> GDP-L-fucose + NADP+  (cytosol)

14. HMR_4490, EC 2.7.1.1
   ATP + mannose <-> ADP + mannose-6-phosphate  (cytosol)

15. HMR_4316, EC 1.1.1.21
   D-glucitol + NADP+ <-> glucose + H+ + NADPH  (cytosol)

Subsystem: Fructose and Mannose metabolism